One subsystem of iEbie (maureencarey/paradigm), a genome-scale metabolic model of an organism or community that the file does not name: 31 reactions.
The model file names no subsystems; reactions are grouped by the subsystem or pathway that their identifiers have in BiGG, VMH, KEGG or MetaCyc, so a group may be only a fragment of its pathway.

reaction | equation | compartment | EC | gene rule | PMID
B-ketoacyl synthetase (Iso-C14:0) | 14 H+ + Isobutyryl-CoA + 5 Malonyl CoA + 10 Nicotinamide adenine dinucleotide phosphate - reduced => 5 CO2 + 6 Coenzyme A + Fatty acid (Iso-C14:0) + 4 H2O + 10 Nicotinamide adenine dinucleotide phosphate | cytoplasm | 2.3.1.41 | - | -
B-ketoacyl synthetase (Iso-C15:0) | 14 H+ + Isovaleryl-CoA + 5 Malonyl CoA + 10 Nicotinamide adenine dinucleotide phosphate - reduced => 5 CO2 + 6 Coenzyme A + Fatty acid (Iso-C15:0) + 4 H2O + 10 Nicotinamide adenine dinucleotide phosphate | cytoplasm | 2.3.1.41 | - | -
B-ketoacyl synthetase (Iso-C16:1) | 16 H+ + Isobutyryl-CoA + 6 Malonyl CoA + 11 Nicotinamide adenine dinucleotide phosphate - reduced => 6 CO2 + 7 Coenzyme A + Fatty acid (Iso-C16:1) + 5 H2O + 11 Nicotinamide adenine dinucleotide phosphate | cytoplasm | 2.3.1.41 | - | -
B-ketoacyl synthetase (Iso-C16:0) | 17 H+ + Isobutyryl-CoA + 6 Malonyl CoA + 12 Nicotinamide adenine dinucleotide phosphate - reduced => 6 CO2 + 7 Coenzyme A + Fatty acid (iso-C16:0) + 5 H2O + 12 Nicotinamide adenine dinucleotide phosphate | cytoplasm | 2.3.1.41 | - | -
B-ketoacyl synthetase (n-C16:1) | Acetyl-CoA + 19 H+ + 7 Malonyl CoA + 13 Nicotinamide adenine dinucleotide phosphate - reduced => 7 CO2 + 8 Coenzyme A + 6 H2O + Hexadecenoate (n-C16:1) + 13 Nicotinamide adenine dinucleotide phosphate | cytoplasm | - | - | -
Fatty acid biosynthesis (n-C10:0) | Acetoacetyl-ACP + 11 H+ + 3 Malonyl-[acyl-carrier protein] + 8 Nicotinamide adenine dinucleotide phosphate - reduced => 3 Acyl carrier protein + 3 CO2 + Decanoyl-ACP (n-C10:0ACP) + 4 H2O + 8 Nicotinamide adenine dinucleotide phosphate | cytoplasm | - | - | -
Fatty acid biosynthesis (n-C12:0) | Decanoyl-ACP (n-C10:0ACP) + 3 H+ + Malonyl-[acyl-carrier protein] + 2 Nicotinamide adenine dinucleotide phosphate - reduced => Acyl carrier protein + CO2 + Dodecanoyl-ACP (n-C12:0ACP) + H2O + 2 Nicotinamide adenine dinucleotide phosphate | cytoplasm | - | - | -
Fatty acid biosynthesis (n-C14:1) | Dodecanoyl-ACP (n-C12:0ACP) + 2 H+ + Malonyl-[acyl-carrier protein] + Nicotinamide adenine dinucleotide phosphate - reduced => Acyl carrier protein + CO2 + H2O + Nicotinamide adenine dinucleotide phosphate + Cis-tetradec-7-enoyl-[acyl-carrier protein] (n-C14:1) | cytoplasm | - | - | -
Fatty acid biosynthesis (n-C14:0) | Dodecanoyl-ACP (n-C12:0ACP) + 3 H+ + Malonyl-[acyl-carrier protein] + 2 Nicotinamide adenine dinucleotide phosphate - reduced => Acyl carrier protein + CO2 + H2O + Myristoyl-ACP (n-C14:0ACP) + 2 Nicotinamide adenine dinucleotide phosphate | cytoplasm | - | - | -
Fatty acid biosynthesis (n-C16:0) | 3 H+ + Malonyl-[acyl-carrier protein] + Myristoyl-ACP (n-C14:0ACP) + 2 Nicotinamide adenine dinucleotide phosphate - reduced => Acyl carrier protein + CO2 + H2O + 2 Nicotinamide adenine dinucleotide phosphate + Palmitoyl-ACP (n-C16:0ACP) | cytoplasm | - | - | -
3-hydroxy-octadecanoyl-ACP synthesis | 2 H+ + Malonyl-[acyl-carrier protein] + Nicotinamide adenine dinucleotide phosphate - reduced + Palmitoyl-ACP (n-C16:0ACP) => (R)-3-Hydroxyoctadecanoyl-[acyl-carrier protein] + Acyl carrier protein + CO2 + Nicotinamide adenine dinucleotide phosphate | cytoplasm | - | - | -
Fatty acid biosynthesis (n-C18:1) | 2 H+ + Malonyl-[acyl-carrier protein] + Nicotinamide adenine dinucleotide phosphate - reduced + Palmitoyl-ACP (n-C16:0ACP) => Acyl carrier protein + CO2 + H2O + Nicotinamide adenine dinucleotide phosphate + Cis-octadec-11-enoyl-[acyl-carrier protein] (n-C18:1) | cytoplasm | - | - | -
C190cSN | S-Adenosyl-L-methionine + Cis-octadec-11-enoyl-[acyl-carrier protein] (n-C18:1) => S-Adenosyl-L-homocysteine + 19 carbon cyclopropane-ACP + H+ | cytoplasm | - | - | -
Fatty acid biosynthesis (n-C18:0) | 3 H+ + Malonyl-[acyl-carrier protein] + 2 Nicotinamide adenine dinucleotide phosphate - reduced + Palmitoyl-ACP (n-C16:0ACP) => Acyl carrier protein + CO2 + H2O + 2 Nicotinamide adenine dinucleotide phosphate + Octadecanoyl-ACP (n-C18:0ACP) | cytoplasm | - | - | -
Fatty acid biosynthesis (n-C20:0) | 3 H+ + Malonyl-[acyl-carrier protein] + 2 Nicotinamide adenine dinucleotide phosphate - reduced + Octadecanoyl-ACP (n-C18:0ACP) => Acyl carrier protein + Eicosanoyl-ACP (n-C20:0) + CO2 + H2O + 2 Nicotinamide adenine dinucleotide phosphate | cytoplasm | - | - | -
Fatty acid biosynthesis (n-C22:0) | Eicosanoyl-ACP (n-C20:0) + 3 H+ + Malonyl-[acyl-carrier protein] + 2 Nicotinamide adenine dinucleotide phosphate - reduced => Acyl carrier protein + Docosanoyl-ACP (n-C22:0) + CO2 + H2O + 2 Nicotinamide adenine dinucleotide phosphate | cytoplasm | - | - | -
Fatty acid biosynthesis (n-C24:0) | Docosanoyl-ACP (n-C22:0) + 3 H+ + Malonyl-[acyl-carrier protein] + 2 Nicotinamide adenine dinucleotide phosphate - reduced => Acyl carrier protein + CO2 + H2O + Tetracosanoyl-ACP (n-C24:0) + 2 Nicotinamide adenine dinucleotide phosphate | cytoplasm | - | - | -
Fatty acid biosynthesis (n-C22:1) | Eicosanoyl-ACP (n-C20:0) + 2 H+ + Malonyl-[acyl-carrier protein] + Nicotinamide adenine dinucleotide phosphate - reduced => Acyl carrier protein + Dosa-11-enoyl-ACP (n-C20:1) + CO2 + H2O + Nicotinamide adenine dinucleotide phosphate | cytoplasm | - | - | -
Fatty acid biosynthesis (n-C20:1) | 2 H+ + Malonyl-[acyl-carrier protein] + Nicotinamide adenine dinucleotide phosphate - reduced + Octadecanoyl-ACP (n-C18:0ACP) => Acyl carrier protein + Cis-eicosa-11-enoyl-[acyl-carrier protein] (n-C20:1) + CO2 + H2O + Nicotinamide adenine dinucleotide phosphate | cytoplasm | - | - | -
Fatty acid biosynthesis (n-C18:2) | H+ + Malonyl-[acyl-carrier protein] + Palmitoyl-ACP (n-C16:0ACP) => Acyl carrier protein + CO2 + H2O + Octadecynoyl ACP n C182ACP | cytoplasm | - | - | -
Fatty acid biosynthesis (n-C16:1) | 2 H+ + Malonyl-[acyl-carrier protein] + Myristoyl-ACP (n-C14:0ACP) + Nicotinamide adenine dinucleotide phosphate - reduced => Acyl carrier protein + CO2 + H2O + Cis-hexadec-9-enoyl-[acyl-carrier protein] (n-C16:1) + Nicotinamide adenine dinucleotide phosphate | cytoplasm | - | - | -
3-hydroxy-palmetoyl-ACP synthesis | 2 H+ + Malonyl-[acyl-carrier protein] + Myristoyl-ACP (n-C14:0ACP) + Nicotinamide adenine dinucleotide phosphate - reduced => R-3-hydroxypalmitoyl-[acyl-carrier protein] + Acyl carrier protein + CO2 + Nicotinamide adenine dinucleotide phosphate | cytoplasm | - | - | -
B-ketoacyl synthetase (Anteiso-C17:1) | 2-Methylbutanoyl-CoA + 16 H+ + 6 Malonyl CoA + 11 Nicotinamide adenine dinucleotide phosphate - reduced => 6 CO2 + 7 Coenzyme A + Fatty acid (Anteiso-C17:1) + 5 H2O + 11 Nicotinamide adenine dinucleotide phosphate | cytoplasm | 2.3.1.41 | - | -
B-ketoacyl synthetase (Iso-C17:0) | 17 H+ + Isovaleryl-CoA + 6 Malonyl CoA + 12 Nicotinamide adenine dinucleotide phosphate - reduced => 6 CO2 + 7 Coenzyme A + Fatty acid (Iso-C17:0) + 5 H2O + 12 Nicotinamide adenine dinucleotide phosphate | cytoplasm | 2.3.1.41 | - | -
B-ketoacyl synthetase (octadecanoate) | Acetyl-CoA + 23 H+ + 8 Malonyl CoA + 16 Nicotinamide adenine dinucleotide phosphate - reduced => 8 CO2 + 9 Coenzyme A + 7 H2O + 16 Nicotinamide adenine dinucleotide phosphate + Octadecanoate (n-C18:0) | cytoplasm | 2.3.1.41 | - | -
B-ketoacyl synthetase (n-C18:1) | Acetyl-CoA + 22 H+ + 8 Malonyl CoA + 15 Nicotinamide adenine dinucleotide phosphate - reduced => 8 CO2 + 9 Coenzyme A + 7 H2O + 15 Nicotinamide adenine dinucleotide phosphate + Octadecenoate (n-C18:1) | cytoplasm | - | - | -
B-ketoacyl synthetase (Anteiso-C15:0) | 2-Methylbutanoyl-CoA + 14 H+ + 5 Malonyl CoA + 10 Nicotinamide adenine dinucleotide phosphate - reduced => 5 CO2 + 6 Coenzyme A + Fatty acid (Anteiso-C15:0) + 4 H2O + 10 Nicotinamide adenine dinucleotide phosphate | cytoplasm | 2.3.1.41 | - | -
C180SN | Acetoacetyl-ACP + 23 H+ + 7 Malonyl-[acyl-carrier protein] + 16 Nicotinamide adenine dinucleotide phosphate - reduced => 7 Acyl carrier protein + 7 CO2 + 8 H2O + 16 Nicotinamide adenine dinucleotide phosphate + Octadecanoyl-ACP (n-C18:0ACP) | cytoplasm | - | - | -
B-ketoacyl synthetase (Anteiso-C17:0) | 2-Methylbutanoyl-CoA + 17 H+ + 6 Malonyl CoA + 12 Nicotinamide adenine dinucleotide phosphate - reduced => 6 CO2 + 7 Coenzyme A + Fatty acid (Anteiso-C17:0) + 5 H2O + 12 Nicotinamide adenine dinucleotide phosphate | cytoplasm | 2.3.1.41 | - | -
B-ketoacyl synthetase (Iso-C17:1) | 16 H+ + Isovaleryl-CoA + 6 Malonyl CoA + 11 Nicotinamide adenine dinucleotide phosphate - reduced => 6 CO2 + 7 Coenzyme A + Fatty acid (Iso-C17:1) + 5 H2O + 11 Nicotinamide adenine dinucleotide phosphate | cytoplasm | 2.3.1.41 | - | -
Butyrate Coenzyme A Ligase | ATP + Coenzyme A + Decanoate (n-C10:0) => AMP + Decanoyl-CoA (n-C10:0CoA) + Diphosphate | cytoplasm | - | - | -

Subsystem: Fatty acid synthesis